One subsystem of Nocardia farcinica IFM 10152 SEED model (ModelSEED/ProjectNotebooks), a genome-scale metabolic model of Nocardia farcinica IFM 10152: 3 reactions and 6 genes.

1. glycine:lipoylprotein oxidoreductase (decarboxylating and, EC 1.4.4.2
   Glycine + H+ + Lipoylprotein -> CO2 + S-Aminomethyldihydrolipoylprotein  (cytosol)
   Genes: peg.2453

2. S-aminomethyldihydrolipoylprotein:(6S)-tetrahydrofolate, EC 2.1.2.10
   Tetrahydrofolate + S-Aminomethyldihydrolipoylprotein -> NH3 + 5-10-Methylenetetrahydrofolate + Dihydrolipolprotein  (cytosol)
   Genes: peg.1712 and peg.2448

3. dihydrolipoylprotein:NAD+ oxidoreductase, EC 1.8.1.4
   NAD + Dihydrolipolprotein <-> NADH + H+ + Lipoylprotein  (cytosol)
   Genes: (peg.1004) or (peg.2448) or (peg.2448 and peg.2453) or (peg.4821) or (peg.5061)

Subsystem: Glycine cleavage system